Terpenoid backbone biosynthesis in Deinococcus proteolyticus (strain ATCC 35074 / DSM 20540 / JCM 6276 / NBRC 101906 / NCIMB 13154 / VKM Ac-1939 / CCM 2703)
Subsystem of Path2Models BMID000000141301, a genome-scale metabolic model of Deinococcus proteolyticus (strain ATCC 35074 / DSM 20540 / JCM 6276 / NBRC 101906 / NCIMB 13154 / VKM Ac-1939 / CCM 2703). It holds 18 reactions and 20 genes.
The model assigns no subsystems; reactions are grouped by the KEGG pathway of their KEGG reaction, so a group may be only a fragment of its pathway. Arrows are two-way because the pipeline did not curate directions.

1. Acetyl-CoA:acetyl-CoA C-acetyltransferase (MNXR341_i), EC 2.3.1.16, 2.3.1.9
   CoA + acetoacetyl-CoA(4-) <-> 2 acetyl-CoA(4-)  (intracellular)
   Genes: Deipr_0671
   KEGG R00238

2. 1-Deoxy-D-xylulose-5-phosphate pyruvate-lyase (carboxylating) (MNXR1819_i), EC 2.2.1.7
   H(+) + pyruvate + D-glyceraldehyde 3-phosphate <-> CO(2) + 1-deoxy-D-xylulose 5-phosphate(2-)  (intracellular)
   Genes: Deipr_1194 or MetaCyc_GCFA_1225_MONOMER
   KEGG R05636

3. 1-Deoxy-D-xylulose-5-phosphate isomeroreductase (MNXR1818_i), EC 1.1.1.267
   H(+) + NADPH + 1-deoxy-D-xylulose 5-phosphate(2-) <-> 2-C-methyl-D-erythritol 4-phosphate(2-) + NADP(+)  (intracellular)
   Genes: Deipr_0361 or MetaCyc_GCFA_378_MONOMER
   KEGG R05688

4. CTP: 2-C-Methyl-D-erythritol 4-phosphate cytidylyltransferase (MNXR3483_i), EC 2.7.7.60
   H(+) + diphosphate(3-) + 4-CDP-2-C-methyl-D-erythritol(2-) <-> H(+) + 2-C-methyl-D-erythritol 4-phosphate(2-) + CTP(3-)  (intracellular)
   Genes: Deipr_1621 or MetaCyc_GCFA_1665_MONOMER
   KEGG R05633

5. dimethyallyl diphosphate:NADP+ oxidoreductase (MNXR57608_i), EC 1.17.1.2
   Dimethylallyl diphosphate + H2O + NADP(+) <-> H(+) + NADPH + 1-hydroxy-2-methyl-2-(E)-butenyl 4-diphosphate  (intracellular)
   Genes: Deipr_0589 or MetaCyc_GCFA_609_MONOMER
   KEGG R07219

6. (E)-4-hydroxy-3-methylbut-2-en-1-yl-diphosphate:oxidized ferredoxin oxidoreductase (hydrating) (MNXR57061_i), EC 1.17.7.1
   H(+) + 2-C-methyl-D-erythritol 2,4-cyclic diphosphate(2-) + 2 reduced ferredoxin <-> 2 oxidized ferredoxin + H2O + 1-hydroxy-2-methyl-2-(E)-butenyl 4-diphosphate  (intracellular)
   Genes: Deipr_1420 or MetaCyc_GCFA_1453_MONOMER
   KEGG R08689

7. R08210 (MNXR55241_i), EC 1.17.1.2
   Dimethylallyl diphosphate + H2O + NAD(+) <-> H(+) + NADH(2-) + 1-hydroxy-2-methyl-2-(E)-butenyl 4-diphosphate  (intracellular)
   Genes: Deipr_0589
   KEGG R08210

8. isopentenyl-diphosphate:NAD(P)+ oxidoreductase (MNXR57060_i), EC 1.17.1.2
   H2O + NADP(+) + Isopentenyl diphosphate <-> H(+) + NADPH + 1-hydroxy-2-methyl-2-(E)-butenyl 4-diphosphate  (intracellular)
   Genes: Deipr_0589 or MetaCyc_GCFA_609_MONOMER
   KEGG R05884

9. isopentenyl-diphosphate:NAD+ oxidoreductase (MNXR55660_i), EC 1.17.1.2
   H2O + NAD(+) + Isopentenyl diphosphate <-> H(+) + NADH(2-) + 1-hydroxy-2-methyl-2-(E)-butenyl 4-diphosphate  (intracellular)
   Genes: Deipr_0589
   KEGG R08209

10. ATP:4-(Cytidine 5'-diphospho)-2-C-methyl-D-erythritol 2-phosphotransferase (MNXR1102_i), EC 2.7.1.148
   H(+) + 4-CDP-2-C-methyl-D-erythritol 2-phosphate + ADP <-> 4-CDP-2-C-methyl-D-erythritol(2-) + ATP  (intracellular)
   Genes: Deipr_1618 or MetaCyc_GCFA_1662_MONOMER
   KEGG R05634

11. 2-Phospho-4-(cytidine 5'-diphospho)-2-C-methyl-D-erythritol CMP-lyase (cyclizing) (MNXR3474_i), EC 4.6.1.12
   4-CDP-2-C-methyl-D-erythritol 2-phosphate <-> 2-C-methyl-D-erythritol 2,4-cyclic diphosphate(2-) + CMP  (intracellular)
   Genes: Deipr_1574 or MetaCyc_GCFA_1618_MONOMER
   KEGG R05637

12. Isopentenyl-diphosphate delta3-delta2-isomerase (MNXR55657_i), EC 5.3.3.2
   Dimethylallyl diphosphate <-> Isopentenyl diphosphate  (intracellular)
   KEGG R01123

13. GPPSYN-RXN (MNXR55238_i), EC 2.5.1.1, 2.5.1.10, 2.5.1.29
   Dimethylallyl diphosphate + Isopentenyl diphosphate <-> Geranyl diphosphate + diphosphate(3-)  (intracellular)
   Genes: Deipr_1010
   KEGG R01658

14. Z-farnesyl diphosphate synthase (MNXR57259_i), EC 2.5.1.68
   3 H(+) + Geranyl diphosphate + Isopentenyl diphosphate <-> diphosphate(3-) + (2Z,6E)-Farnesyl diphosphate  (intracellular)
   Genes: Deipr_1889
   KEGG R08528

15. Geranyl-diphosphate:isopentenyl-diphosphate geranyltrans-transferase (MNXR55607_i), EC 2.5.1.1, 2.5.1.10, 2.5.1.29
   Geranyl diphosphate + Isopentenyl diphosphate <-> diphosphate(3-) + Farnesyl diphosphate  (intracellular)
   Genes: Deipr_1010 or MetaCyc_GCFA_79_MONOMER
   KEGG R02003

16. trans,trans-Farnesyl-diphosphate:isopentenyl-diphosphate farnesyltranstransferase (MNXR55435_i), EC 2.5.1.29
   Farnesyl diphosphate + Isopentenyl diphosphate <-> diphosphate(3-) + Geranylgeranyl diphosphate  (intracellular)
   Genes: Deipr_1010
   KEGG R02061

17. (2E,6E)-farnesyl-diphosphate:isopentenyl-diphosphate farnesyltranstransferase (adding 5 isopentenyl units) (MNXR55805_i), EC 2.5.1.90
   Farnesyl diphosphate + 5 Isopentenyl diphosphate <-> 5 diphosphate(3-) + all-trans-Octaprenyl diphosphate  (intracellular)
   Genes: Deipr_0073
   KEGG R09248

18. (2E,6E)-farnesyl-diphosphate:isopentenyl-diphosphate cistransferase (adding 8 isopentenyl units) (MNXR55990_i), EC 2.5.1.31
   Farnesyl diphosphate + 8 Isopentenyl diphosphate <-> 8 diphosphate(3-) + Undecaprenyl diphosphate  (intracellular)
   Genes: MetaCyc_GCFA_1942_MONOMER
   KEGG R06447